Pathway: Metabolic pathways - Bacillus sp. X1(2014) (part 4 of 7)
KEGG pathway gst01100
Organism: Bacillus sp. X1(2014) (Prokaryotes > Bacteria > Bacilli > Bacillus)
Derived from the reference map by orthology, which does not show that the pathway is active here.

[Catechol meta-cleavage, catechol => acetyl-CoA / 4-methylcatechol => propanoyl-CoA (module M00569, partly present)]
1. Catechol <=> 2-Hydroxymuconate semialdehyde. Reaction R00816. No gene is listed for this step.
2. 2-Hydroxymuconate semialdehyde <=> 2-Hydroxymuconate. 2-Hydroxymuconate semialdehyde + NAD+ + H2O <=> 2-Hydroxymuconate + NADH + H+ (R02762, EC 1.2.1.85). Catalysed by aminomuconate-semialdehyde/2-hydroxymuconate-6-semialdehyde dehydrogenase: HW35_13035.
3. 2-Hydroxymuconate <=> gamma-Oxalocrotonate (R03966, EC 5.3.2.6). Catalysed by 4-oxalocrotonate tautomerase: HW35_09345, HW35_13050.
4. gamma-Oxalocrotonate <=> 2-Hydroxy-2,4-pentadienoate. gamma-Oxalocrotonate <=> 2-Hydroxy-2,4-pentadienoate + CO2 (R02602, EC 4.1.1.77). Catalysed by 2-oxo-3-hexenedioate decarboxylase: HW35_13045.
5. 2-Hydroxy-2,4-pentadienoate <=> 4-Hydroxy-2-oxopentanoate. 2-Hydroxy-2,4-pentadienoate + H2O <=> 4-Hydroxy-2-oxopentanoate (R02601, EC 4.2.1.80). Catalysed by 2-keto-4-pentenoate hydratase: HW35_13040.
6. 4-Hydroxy-2-oxopentanoate <=> Pyruvate + Acetaldehyde. Acetaldehyde + Pyruvate <=> 4-Hydroxy-2-oxopentanoate (R00750, EC 4.1.3.39). Catalysed by 4-hydroxy 2-oxovalerate aldolase: HW35_13090.
7. Acetaldehyde <=> Acetyl-CoA. Acetaldehyde + CoA + NAD+ <=> Acetyl-CoA + NADH + H+ (R00228, EC 1.2.1.10). Catalysed by acetaldehyde dehydrogenase: HW35_13085.
8. New starting compound: 4-Methylcatechol <=> 2-Hydroxy-5-methyl-cis,cis-muconic semialdehyde. Reaction R05295. No gene is listed for this step.
9. 2-Hydroxy-5-methyl-cis,cis-muconic semialdehyde <=> 2-Hydroxy-5-methyl-cis,cis-muconate. 2-Hydroxy-5-methyl-cis,cis-muconic semialdehyde + NAD+ + H2O <=> 2-Hydroxy-5-methyl-cis,cis-muconate + NADH + H+ (R05353, EC 1.2.1.85). Catalysed by aminomuconate-semialdehyde/2-hydroxymuconate-6-semialdehyde dehydrogenase: HW35_13035.
10. 2-Hydroxy-5-methyl-cis,cis-muconate <=> 2-Oxo-5-methyl-cis-muconate (R05389, EC 5.3.2.6). Catalysed by 4-oxalocrotonate tautomerase: HW35_09345, HW35_13050.
11. 2-Oxo-5-methyl-cis-muconate <=> 2-Hydroxy-cis-hex-2,4-dienoate. 2-Oxo-5-methyl-cis-muconate <=> 2-Hydroxy-cis-hex-2,4-dienoate + CO2 (R05374, EC 4.1.1.77). Catalysed by 2-oxo-3-hexenedioate decarboxylase: HW35_13045.
12. 2-Hydroxy-cis-hex-2,4-dienoate <=> 4-Hydroxy-2-oxohexanoic acid. Reaction R05864. No gene is listed for this step.
13. 4-Hydroxy-2-oxohexanoic acid <=> Pyruvate + Propanal. Reaction R05298. No gene is listed for this step.
14. Propanal <=> Propanoyl-CoA. Reaction R09097. No gene is listed for this step.

[Riboflavin biosynthesis, plants and bacteria, GTP => riboflavin/FMN/FAD (module M00125, partly present)]
1. GTP <=> 2,5-Diamino-6-(5-phospho-D-ribosylamino)pyrimidin-4(3H)-one. GTP + 4 H2O <=> Formate + 2,5-Diamino-6-(5-phospho-D-ribosylamino)pyrimidin-4(3H)-one + 2 Orthophosphate (R00425, EC 3.5.4.25). Catalysed by GTP cyclohydrolase II: HW35_12830.
2. 2,5-Diamino-6-(5-phospho-D-ribosylamino)pyrimidin-4(3H)-one <=> 5-Amino-6-(5'-phosphoribosylamino)uracil. 2,5-Diamino-6-(5-phospho-D-ribosylamino)pyrimidin-4(3H)-one + H2O <=> 5-Amino-6-(5'-phosphoribosylamino)uracil + Ammonia (R03459, EC 3.5.4.26). Catalysed by diaminohydroxyphosphoribosylaminopyrimidine deaminase / 5-amino-6-(5-phosphoribosylamino)uracil reductase: HW35_12835.
3. 5-Amino-6-(5'-phosphoribosylamino)uracil <=> 5-Amino-6-(5'-phospho-D-ribitylamino)uracil. 5-Amino-6-(5'-phospho-D-ribitylamino)uracil + NADP+ <=> 5-Amino-6-(5'-phosphoribosylamino)uracil + NADPH + H+ (R03458, EC 1.1.1.193). Catalysed by diaminohydroxyphosphoribosylaminopyrimidine deaminase / 5-amino-6-(5-phosphoribosylamino)uracil reductase: HW35_12835.
4. 5-Amino-6-(5'-phospho-D-ribitylamino)uracil <=> 5-Amino-6-(1-D-ribitylamino)uracil. 5-Amino-6-(5'-phospho-D-ribitylamino)uracil + H2O <=> 5-Amino-6-(1-D-ribitylamino)uracil + Orthophosphate (R07280, EC 3.1.3.104). Catalysed by 5-amino-6-(5-phospho-D-ribitylamino)uracil phosphatase: HW35_15175.
5. New starting compound: D-Ribulose 5-phosphate <=> L-3,4-Dihydroxybutan-2-one 4-phosphate. Reaction R07281. No gene is listed for this step.
6. 5-Amino-6-(1-D-ribitylamino)uracil + L-3,4-Dihydroxybutan-2-one 4-phosphate <=> 6,7-Dimethyl-8-(D-ribityl)lumazine. 5-Amino-6-(1-D-ribitylamino)uracil + L-3,4-Dihydroxybutan-2-one 4-phosphate <=> 6,7-Dimethyl-8-(D-ribityl)lumazine + 2 H2O + Orthophosphate (R04457, EC 2.5.1.78). Catalysed by 6,7-dimethyl-8-ribityllumazine synthase: ribH (HW35_00075).
7. 6,7-Dimethyl-8-(D-ribityl)lumazine <=> Riboflavin. 2 6,7-Dimethyl-8-(D-ribityl)lumazine <=> Riboflavin + 5-Amino-6-(1-D-ribitylamino)uracil (R00066, EC 2.5.1.9). Catalysed by riboflavin synthase: HW35_00065.
8. Riboflavin <=> FMN. ATP + Riboflavin <=> ADP + FMN (R00549, EC 2.7.1.26). Catalysed by riboflavin kinase / FMN adenylyltransferase: HW35_16850.
9. FMN <=> FAD. ATP + FMN <=> Diphosphate + FAD (R00161, EC 2.7.7.2). Catalysed by riboflavin kinase / FMN adenylyltransferase: HW35_16850.

[Lysine biosynthesis, succinyl-DAP pathway, aspartate => lysine (module M00016, partly present)]
1. L-Aspartate <=> 4-Phospho-L-aspartate. Reaction R00480 (HW35_02360, HW35_05435, HW35_16895), as in step 1 of module M00017.
2. 4-Phospho-L-aspartate <=> L-Aspartate 4-semialdehyde. Reaction R02291 (HW35_16890), as in step 2 of module M00017.
3. L-Aspartate 4-semialdehyde <=> (2S,4S)-4-Hydroxy-2,3,4,5-tetrahydrodipicolinate. Reaction R10147 (HW35_01920, HW35_16900), as in step 3 of module M00525.
4. (2S,4S)-4-Hydroxy-2,3,4,5-tetrahydrodipicolinate <=> 2,3,4,5-Tetrahydrodipicolinate. Reaction R04198 (HW35_03250), as in step 4 of module M00525. Alternatively: Reaction R04199 (HW35_03250), as in step 4 of module M00525.
5. 2,3,4,5-Tetrahydrodipicolinate <=> N-Succinyl-2-L-amino-6-oxoheptanedioate. Reaction R04365. No gene is listed for this step.
6. N-Succinyl-2-L-amino-6-oxoheptanedioate <=> N-Succinyl-LL-2,6-diaminoheptanedioate. N-Succinyl-LL-2,6-diaminoheptanedioate + 2-Oxoglutarate <=> N-Succinyl-2-L-amino-6-oxoheptanedioate + L-Glutamate (R04475, EC 2.6.1.17). Catalysed by acetylornithine/N-succinyldiaminopimelate aminotransferase: HW35_14140.
7. N-Succinyl-LL-2,6-diaminoheptanedioate <=> LL-2,6-Diaminoheptanedioate. N-Succinyl-LL-2,6-diaminoheptanedioate + H2O <=> Succinate + LL-2,6-Diaminoheptanedioate (R02734, EC 3.5.1.18). Catalysed by succinyl-diaminopimelate desuccinylase: HW35_06045.
8. LL-2,6-Diaminoheptanedioate <=> meso-2,6-Diaminoheptanedioate. Reaction R02735. No gene is listed for this step.
9. meso-2,6-Diaminoheptanedioate <=> L-Lysine. Reaction R00451 (HW35_03645), as in step 9 of module M00525.

[Cobalamin biosynthesis, cobyrinate a,c-diamide => cobalamin (module M00122, partly present)]
1. Cob(II)yrinate a,c diamide <=> Adenosyl cobyrinate a,c diamide. 2 ATP + 2 Cob(II)yrinate a,c diamide + [Reduced NADPH---hemoprotein reductase] <=> 2 Triphosphate + 2 Adenosyl cobyrinate a,c diamide + [Oxidized NADPH---hemoprotein reductase] (R12184, EC 2.5.1.17). Catalysed by cob(I)alamin adenosyltransferase: HW35_00135, HW35_14315.
2. Adenosyl cobyrinate a,c diamide <=> Adenosyl cobyrinate hexaamide. Reaction R05225. No gene is listed for this step.
3. Adenosyl cobyrinate hexaamide <=> Adenosyl cobinamide. ATP + Adenosyl cobyrinate hexaamide + (R)-1-Aminopropan-2-ol <=> ADP + Orthophosphate + Adenosyl cobinamide (R07302, EC 6.3.1.10). Catalysed by adenosylcobinamide-phosphate synthase: HW35_00100.
4. Adenosyl cobinamide <=> Adenosyl cobinamide phosphate. Adenosyl cobinamide + ATP <=> Adenosyl cobinamide phosphate + ADP (R05221, EC 2.7.1.156). Catalysed by adenosylcobinamide kinase / adenosylcobinamide-phosphate guanylyltransferase: HW35_00110. Alternatively: Adenosyl cobinamide + GTP <=> Adenosyl cobinamide phosphate + GDP (R06558, EC 2.7.1.156). Catalysed by adenosylcobinamide kinase / adenosylcobinamide-phosphate guanylyltransferase: HW35_00110.
* Alternative to steps 3-4: Adenosyl cobyrinate hexaamide <=> Adenosyl cobinamide phosphate. Adenosyl cobyrinate hexaamide + D-1-Aminopropan-2-ol O-phosphate + ATP <=> Adenosyl cobinamide phosphate + ADP + Orthophosphate (R06529, EC 6.3.1.10). Catalysed by adenosylcobinamide-phosphate synthase: HW35_00100.
5. Adenosyl cobinamide phosphate <=> Adenosine-GDP-cobinamide. Adenosyl cobinamide phosphate + GTP <=> Adenosine-GDP-cobinamide + Diphosphate (R05222, EC 2.7.7.62). Catalysed by adenosylcobinamide kinase / adenosylcobinamide-phosphate guanylyltransferase: HW35_00110.
6. New starting compound: Dimethylbenzimidazole <=> N1-(5-Phospho-alpha-D-ribosyl)-5,6-dimethylbenzimidazole. Reaction R04148. No gene is listed for this step.
7. N1-(5-Phospho-alpha-D-ribosyl)-5,6-dimethylbenzimidazole <=> alpha-Ribazole. N1-(5-Phospho-alpha-D-ribosyl)-5,6-dimethylbenzimidazole + H2O <=> alpha-Ribazole + Orthophosphate (R04594, EC 3.1.3.73). Catalysed by alpha-ribazole phosphatase: HW35_00125.
8. Adenosine-GDP-cobinamide + alpha-Ribazole <=> Cobamide coenzyme. Cobamide coenzyme + GMP <=> Adenosine-GDP-cobinamide + alpha-Ribazole (R05223, EC 2.7.8.26). Catalysed by adenosylcobinamide-GDP ribazoletransferase: HW35_00120.

[C5 isoprenoid biosynthesis, non-mevalonate pathway (module M00096, partly present)]
1. D-Glyceraldehyde 3-phosphate + Pyruvate <=> 1-Deoxy-D-xylulose 5-phosphate. Reaction R05636. No gene is listed for this step.
2. 1-Deoxy-D-xylulose 5-phosphate <=> 2-C-Methyl-D-erythritol 4-phosphate. 2-C-Methyl-D-erythritol 4-phosphate + NADP+ <=> 1-Deoxy-D-xylulose 5-phosphate + NADPH + H+ (R05688, EC 1.1.1.267). Catalysed by 1-deoxy-D-xylulose-5-phosphate reductoisomerase: HW35_16795.
3. 2-C-Methyl-D-erythritol 4-phosphate <=> 4-(Cytidine 5'-diphospho)-2-C-methyl-D-erythritol. 2-C-Methyl-D-erythritol 4-phosphate + CTP <=> 4-(Cytidine 5'-diphospho)-2-C-methyl-D-erythritol + Diphosphate (R05633, EC 2.7.7.60). Catalysed by 2-C-methyl-D-erythritol 4-phosphate cytidylyltransferase: HW35_10595.
4. 4-(Cytidine 5'-diphospho)-2-C-methyl-D-erythritol <=> 2-Phospho-4-(cytidine 5'-diphospho)-2-C-methyl-D-erythritol. 4-(Cytidine 5'-diphospho)-2-C-methyl-D-erythritol + ATP <=> 2-Phospho-4-(cytidine 5'-diphospho)-2-C-methyl-D-erythritol + ADP (R05634, EC 2.7.1.148). Catalysed by 4-diphosphocytidyl-2-C-methyl-D-erythritol kinase: ipk (HW35_10240).
5. 2-Phospho-4-(cytidine 5'-diphospho)-2-C-methyl-D-erythritol <=> 2-C-Methyl-D-erythritol 2,4-cyclodiphosphate. 2-Phospho-4-(cytidine 5'-diphospho)-2-C-methyl-D-erythritol <=> 2-C-Methyl-D-erythritol 2,4-cyclodiphosphate + CMP (R05637, EC 4.6.1.12). Catalysed by 2-C-methyl-D-erythritol 2,4-cyclodiphosphate synthase: HW35_10600.
6. 2-C-Methyl-D-erythritol 2,4-cyclodiphosphate <=> 1-Hydroxy-2-methyl-2-butenyl 4-diphosphate. 2-C-Methyl-D-erythritol 2,4-cyclodiphosphate + 2 Reduced ferredoxin <=> 1-Hydroxy-2-methyl-2-butenyl 4-diphosphate + H2O + 2 Oxidized ferredoxin (R08689, EC 1.17.7.1). Catalysed by (E)-4-hydroxy-3-methylbut-2-enyl-diphosphate synthase: HW35_04340. Alternatively: 1-Hydroxy-2-methyl-2-butenyl 4-diphosphate + H2O + Oxidized flavodoxin <=> 2-C-Methyl-D-erythritol 2,4-cyclodiphosphate + Reduced flavodoxin (R10859, EC 1.17.7.3). Catalysed by (E)-4-hydroxy-3-methylbut-2-enyl-diphosphate synthase: HW35_04340.
7. 1-Hydroxy-2-methyl-2-butenyl 4-diphosphate <=> Isopentenyl diphosphate. 1-Hydroxy-2-methyl-2-butenyl 4-diphosphate + 2 Reduced ferredoxin + 2 H+ <=> Isopentenyl diphosphate + 2 Oxidized ferredoxin + H2O (R05884, EC 1.17.7.4). Catalysed by 4-hydroxy-3-methylbut-2-en-1-yl diphosphate reductase: HW35_04390.
8. Isopentenyl diphosphate <=> Dimethylallyl diphosphate (R01123, EC 5.3.3.2). Catalysed by isopentenyl-diphosphate Delta-isomerase: HW35_03420.

[Pimeloyl-ACP biosynthesis, BioC-BioH pathway, malonyl-ACP => pimeloyl-ACP (module M00572, partly present)]
1. Malonyl-[acyl-carrier protein] <=> Malonyl-[acp] methyl ester. Reaction R09543. No gene is listed for this step.
2. Malonyl-[acp] methyl ester <=> 3-Ketoglutaryl-[acp] methyl ester. Malonyl-[acp] methyl ester + Malonyl-[acyl-carrier protein] <=> 3-Ketoglutaryl-[acp] methyl ester + CO2 + Acyl-carrier protein (R10115, EC 2.3.1.179). Catalysed by 3-oxoacyl-[acyl-carrier-protein] synthase II: HW35_15255.
3. 3-Ketoglutaryl-[acp] methyl ester <=> 3-Hydroxyglutaryl-[acp] methyl ester. 3-Ketoglutaryl-[acp] methyl ester + NADPH + H+ <=> 3-Hydroxyglutaryl-[acp] methyl ester + NADP+ (R10116, EC 1.1.1.100). Catalysed by 3-oxoacyl-[acyl-carrier protein] reductase: fabG, HW35_16645.
4. 3-Hydroxyglutaryl-[acp] methyl ester <=> Enoylglutaryl-[acp] methyl ester. 3-Hydroxyglutaryl-[acp] methyl ester <=> Enoylglutaryl-[acp] methyl ester + H2O (R10117, EC 4.2.1.59). Catalysed by 3-hydroxyacyl-[acyl-carrier-protein] dehydratase: HW35_08955.
5. Enoylglutaryl-[acp] methyl ester <=> Glutaryl-[acp] methyl ester. Enoylglutaryl-[acp] methyl ester + NADPH + H+ <=> Glutaryl-[acp] methyl ester + NADP+ (R10118, EC 1.3.1.10). Catalysed by enoyl-[acyl-carrier protein] reductase I: HW35_15410.
6. Glutaryl-[acp] methyl ester <=> 3-Ketopimeloyl-[acp] methyl ester. Glutaryl-[acp] methyl ester + Malonyl-[acyl-carrier protein] <=> 3-Ketopimeloyl-[acp] methyl ester + CO2 + Acyl-carrier protein (R10119, EC 2.3.1.179). Catalysed by 3-oxoacyl-[acyl-carrier-protein] synthase II: HW35_15255.
7. 3-Ketopimeloyl-[acp] methyl ester <=> 3-Hydroxypimeloyl-[acp] methyl ester. 3-Ketopimeloyl-[acp] methyl ester + NADPH + H+ <=> 3-Hydroxypimeloyl-[acp] methyl ester + NADP+ (R10120, EC 1.1.1.100). Catalysed by 3-oxoacyl-[acyl-carrier protein] reductase: fabG, HW35_16645.
8. 3-Hydroxypimeloyl-[acp] methyl ester <=> Enoylpimeloyl-[acp] methyl ester. 3-Hydroxypimeloyl-[acp] methyl ester <=> Enoylpimeloyl-[acp] methyl ester + H2O (R10121, EC 4.2.1.59). Catalysed by 3-hydroxyacyl-[acyl-carrier-protein] dehydratase: HW35_08955.
9. Enoylpimeloyl-[acp] methyl ester <=> Pimeloyl-[acyl-carrier protein] methyl ester. Enoylpimeloyl-[acp] methyl ester + NADPH + H+ <=> Pimeloyl-[acyl-carrier protein] methyl ester + NADP+ (R10122, EC 1.3.1.10). Catalysed by enoyl-[acyl-carrier protein] reductase I: HW35_15410.
10. Pimeloyl-[acyl-carrier protein] methyl ester <=> Pimeloyl-[acyl-carrier protein]. Reaction R09725. No gene is listed for this step.

[Siroheme biosynthesis, glutamyl-tRNA => siroheme (module M00846, partly present)]
1. L-Glutamyl-tRNA(Glu) <=> (S)-4-Amino-5-oxopentanoate. Reaction R04109 (HW35_05240), as in step 1 of module M00926.
2. (S)-4-Amino-5-oxopentanoate <=> 5-Aminolevulinate. Reaction R02272 (HW35_05215, HW35_14285), as in step 2 of module M00926.
3. 5-Aminolevulinate <=> Porphobilinogen. Reaction R00036 (HW35_05220), as in step 3 of module M00926.
4. Porphobilinogen <=> Hydroxymethylbilane. Reaction R00084 (HW35_05230), as in step 4 of module M00926.
5. Hydroxymethylbilane <=> Uroporphyrinogen III. Reaction R03165 (HW35_01180, HW35_05225), as in step 5 of module M00926.
6. Uroporphyrinogen III <=> Precorrin 2. Reaction R03194. No gene is listed for this step.
7. Precorrin 2 <=> Sirohydrochlorin. Precorrin 2 + NAD+ <=> Sirohydrochlorin + NADH + H+ (R03947, EC 1.3.1.76). Catalysed by precorrin-2 dehydrogenase: HW35_11800.
8. Sirohydrochlorin <=> Siroheme. Siroheme + 2 H+ <=> Fe2+ + Sirohydrochlorin (R02864, EC 4.99.1.4). Catalysed by sirohydrochlorin ferrochelatase: HW35_17500.

[NAD biosynthesis, tryptophan => quinolinate => NAD (module M00912, partly present)]
1. L-Tryptophan <=> L-Formylkynurenine. L-Tryptophan + Oxygen <=> L-Formylkynurenine (R00678, EC 1.13.11.11). Catalysed by tryptophan 2,3-dioxygenase: HW35_12985.
2. L-Formylkynurenine <=> L-Kynurenine. L-Formylkynurenine + H2O <=> Formate + L-Kynurenine (R01959, EC 3.5.1.9). Catalysed by arylformamidase: HW35_12980.
3. L-Kynurenine <=> 3-Hydroxy-L-kynurenine. Reaction R01960. No gene is listed for this step.
4. 3-Hydroxy-L-kynurenine <=> 3-Hydroxyanthranilate. 3-Hydroxy-L-kynurenine + H2O <=> 3-Hydroxyanthranilate + L-Alanine (R02668, EC 3.7.1.3). Catalysed by kynureninase: HW35_12680.
5. 3-Hydroxyanthranilate <=> 2-Amino-3-carboxymuconate semialdehyde. 3-Hydroxyanthranilate + Oxygen <=> 2-Amino-3-carboxymuconate semialdehyde (R02665, EC 1.13.11.6). Catalysed by 3-hydroxyanthranilate 3,4-dioxygenase: HW35_13020.
6. 2-Amino-3-carboxymuconate semialdehyde <=> Quinolinate. Quinolinate + H2O <=> 2-Amino-3-carboxymuconate semialdehyde (R04293). Non-enzymatic.
7. Quinolinate <=> Nicotinate D-ribonucleotide. Reaction R03348 (HW35_05000), as in step 3 of module M00115.
8. Nicotinate D-ribonucleotide <=> Deamino-NAD+. Reaction R03005 (HW35_04640), as in step 4 of module M00115.
9. Deamino-NAD+ <=> NAD+. Reaction R00189 (HW35_07255), as in step 5 of module M00115.

[Thiamine biosynthesis, prokaryotes, AIR (+ DXP/glycine) => TMP/TPP (module M00895, partly present)]
1. Sulfur-carrier protein <=> Adenylyl-[sulfur-carrier protein]. Sulfur-carrier protein + ATP <=> Adenylyl-[sulfur-carrier protein] + Diphosphate (R07459, EC 2.7.7.73). Catalysed by sulfur carrier protein ThiS adenylyltransferase: HW35_12430.
2. Adenylyl-[sulfur-carrier protein] <=> Thiocarboxy-[sulfur-carrier protein]. [Enzyme]-S-sulfanylcysteine + Adenylyl-[sulfur-carrier protein] + Reduced acceptor <=> AMP + Thiocarboxy-[sulfur-carrier protein] + [Enzyme]-cysteine + Acceptor (R07461, EC 2.8.1.4). Catalysed by tRNA uracil 4-sulfurtransferase: HW35_05850.
3. New starting compound: Glycine <=> Iminoglycine. Glycine + Oxygen <=> Iminoglycine + Hydrogen peroxide (R07463, EC 1.4.3.19). Catalysed by glycine oxidase: HW35_12445.
4. 1-Deoxy-D-xylulose 5-phosphate + Iminoglycine + Thiocarboxy-[sulfur-carrier protein] <=> 2-[(2R,5Z)-2-Carboxy-4-methylthiazol-5(2H)-ylidene]ethyl phosphate. 1-Deoxy-D-xylulose 5-phosphate + Iminoglycine + Thiocarboxy-[sulfur-carrier protein] <=> 2-[(2R,5Z)-2-Carboxy-4-methylthiazol-5(2H)-ylidene]ethyl phosphate + Sulfur-carrier protein + 2 H2O (R10247, EC 2.8.1.10). Catalysed by thiazole synthase: HW35_12435.
5. 2-[(2R,5Z)-2-Carboxy-4-methylthiazol-5(2H)-ylidene]ethyl phosphate <=> 2-(2-Carboxy-4-methylthiazol-5-yl)ethyl phosphate (R09977, EC 5.3.99.10). Catalysed by thiazole tautomerase (transcriptional regulator TenI): HW35_12450.
6. New starting compound: Aminoimidazole ribotide <=> 4-Amino-2-methyl-5-(phosphooxymethyl)pyrimidine. Reaction R03472. No gene is listed for this step.
7. 4-Amino-2-methyl-5-(phosphooxymethyl)pyrimidine <=> 4-Amino-5-hydroxymethyl-2-methylpyrimidine diphosphate. Reaction R04509 (HW35_00670), as in step 3 of module M00899.
8. 4-Amino-5-hydroxymethyl-2-methylpyrimidine diphosphate + 2-(2-Carboxy-4-methylthiazol-5-yl)ethyl phosphate <=> Thiamin monophosphate. 4-Amino-5-hydroxymethyl-2-methylpyrimidine diphosphate + 2-(2-Carboxy-4-methylthiazol-5-yl)ethyl phosphate <=> Thiamin monophosphate + Diphosphate + CO2 (R10712, EC 2.5.1.3). Catalysed by thiamine-phosphate pyrophosphorylase: thiE.
9. Thiamin monophosphate <=> Thiamin diphosphate. Reaction R00617. No gene is listed for this step.

[Methylcitrate cycle (module M00982, partly present)]
1. Oxaloacetate + Propanoyl-CoA <=> 2-Methylcitrate. 2-Methylcitrate + CoA <=> Propanoyl-CoA + Oxaloacetate + H2O (R00931, EC 2.3.3.5). Catalysed by 2-methylcitrate synthase: HW35_05670.
2. 2-Methylcitrate <=> 2-Methyl-trans-aconitate. Reaction R11263. No gene is listed for this step.
3. 2-Methyl-trans-aconitate <=> (Z)-But-2-ene-1,2,3-tricarboxylate. Reaction R11264. No gene is listed for this step.
4. (Z)-But-2-ene-1,2,3-tricarboxylate <=> (2S,3R)-3-Hydroxybutane-1,2,3-tricarboxylate. (2S,3R)-3-Hydroxybutane-1,2,3-tricarboxylate <=> (Z)-But-2-ene-1,2,3-tricarboxylate + H2O (R04425, EC 4.2.1.99). Catalysed by aconitate hydratase A / 2-methylisocitrate dehydratase: HW35_00960.
5. (2S,3R)-3-Hydroxybutane-1,2,3-tricarboxylate <=> Succinate. (2S,3R)-3-Hydroxybutane-1,2,3-tricarboxylate <=> Pyruvate + Succinate (R00409, EC 4.1.3.30). Catalysed by isocitrate/methylisocitrate lyase: HW35_11805.
6. Succinate <=> Fumarate. Reaction R02164 (sdhA, sdhB, HW35_05425), as in step 8 of module M00009.
7. Fumarate <=> (S)-Malate. Reaction R01082 (HW35_13760), as in step 9 of module M00009.
8. (S)-Malate <=> Oxaloacetate. Reaction R00342 (HW35_05660), as in step 10 of module M00009. Alternatively: Reaction R00361 (HW35_09655), as in step 10 of module M00009.

[De novo pyrimidine biosynthesis, glutamine (+ PRPP) => UMP (module M00051, partly present)]
1. L-Glutamine <=> Carbamoyl phosphate. 2 ATP + L-Glutamine + HCO3- + H2O <=> 2 ADP + Orthophosphate + L-Glutamate + Carbamoyl phosphate (R00575, EC 6.3.5.5). Catalysed by carbamoyl-phosphate synthase large subunit: HW35_14150, HW35_16485; carbamoyl-phosphate synthase small subunit: HW35_14145, HW35_16480.
2. Carbamoyl phosphate <=> N-Carbamoyl-L-aspartate. Carbamoyl phosphate + L-Aspartate <=> Orthophosphate + N-Carbamoyl-L-aspartate (R01397, EC 2.1.3.2). Catalysed by aspartate carbamoyltransferase catalytic subunit: HW35_16470.
3. N-Carbamoyl-L-aspartate <=> (S)-Dihydroorotate. (S)-Dihydroorotate + H2O <=> N-Carbamoyl-L-aspartate (R01993, EC 3.5.2.3). Catalysed by dihydroorotase: HW35_16475.
4. (S)-Dihydroorotate <=> Orotate. (S)-Dihydroorotate + NAD+ <=> Orotate + H+ + NADH (R01869, EC 1.3.1.14). Catalysed by dihydroorotate dehydrogenase electron transfer subunit: HW35_16490; dihydroorotate dehydrogenase (NAD+) catalytic subunit: HW35_16495.
5. Orotate + 5-Phospho-alpha-D-ribose 1-diphosphate <=> Orotidine 5'-phosphate. Orotidine 5'-phosphate + Diphosphate <=> Orotate + 5-Phospho-alpha-D-ribose 1-diphosphate (R01870, EC 2.4.2.10). Catalysed by orotate phosphoribosyltransferase: HW35_16505.
6. Orotidine 5'-phosphate <=> UMP. Orotidine 5'-phosphate <=> UMP + CO2 (R00965, EC 4.1.1.23). Catalysed by orotidine-5'-phosphate decarboxylase: HW35_16500.

[Leucine degradation, leucine => acetoacetate + acetyl-CoA (module M00036, partly present)]
1. L-Leucine <=> 4-Methyl-2-oxopentanoate. L-Leucine + 2-Oxoglutarate <=> 4-Methyl-2-oxopentanoate + L-Glutamate (R01090, EC 2.6.1.42). Catalysed by branched-chain amino acid aminotransferase: HW35_13315.
2. 4-Methyl-2-oxopentanoate + Enzyme N6-(lipoyl)lysine => [Dihydrolipoyllysine-residue (2-methylpropanoyl)transferase] S-(3-methylbutanoyl)dihydrolipoyllysine. 4-Methyl-2-oxopentanoate + Thiamin diphosphate <=> 3-Methyl-1-hydroxybutyl-ThPP + CO2 (R07601, EC 1.2.4.4). Catalysed by 2-oxoisovalerate dehydrogenase E1 component subunit alpha: HW35_03890; 2-oxoisovalerate dehydrogenase E1 component subunit beta: HW35_03885. Then: 3-Methyl-1-hydroxybutyl-ThPP + Enzyme N6-(lipoyl)lysine <=> [Dihydrolipoyllysine-residue (2-methylpropanoyl)transferase] S-(3-methylbutanoyl)dihydrolipoyllysine + Thiamin diphosphate (R07602, EC 1.2.4.4). Catalysed by 2-oxoisovalerate dehydrogenase E1 component subunit alpha: HW35_03890; 2-oxoisovalerate dehydrogenase E1 component subunit beta: HW35_03885.
3. [Dihydrolipoyllysine-residue (2-methylpropanoyl)transferase] S-(3-methylbutanoyl)dihydrolipoyllysine <=> 3-Methylbutanoyl-CoA + Enzyme N6-(dihydrolipoyl)lysine. 3-Methylbutanoyl-CoA + Enzyme N6-(dihydrolipoyl)lysine <=> CoA + [Dihydrolipoyllysine-residue (2-methylpropanoyl)transferase] S-(3-methylbutanoyl)dihydrolipoyllysine (R04097, EC 2.3.1.168). Catalysed by 2-oxoisovalerate dehydrogenase E2 component (dihydrolipoyl transacylase): HW35_03880.
4. Enzyme N6-(dihydrolipoyl)lysine <=> Enzyme N6-(lipoyl)lysine. Reaction R07618 (HW35_03895, HW35_15945), as in step 6 of module M00009.
5. From the product of step 3: 3-Methylbutanoyl-CoA <=> 3-Methylcrotonyl-CoA. Reaction R04095. No gene is listed for this step.
6. 3-Methylcrotonyl-CoA <=> 3-Methylglutaconyl-CoA. Reaction R04138. No gene is listed for this step.
7. 3-Methylglutaconyl-CoA <=> (S)-3-Hydroxy-3-methylglutaryl-CoA. Reaction R02085. No gene is listed for this step.
8. (S)-3-Hydroxy-3-methylglutaryl-CoA <=> Acetoacetate. (S)-3-Hydroxy-3-methylglutaryl-CoA <=> Acetyl-CoA + Acetoacetate (R01360, EC 4.1.3.4). Catalysed by hydroxymethylglutaryl-CoA lyase: HW35_03765.

[Tryptophan metabolism, tryptophan => kynurenine => 2-aminomuconate (module M00038, partly present)]
1. L-Tryptophan <=> L-Formylkynurenine. Reaction R00678 (HW35_12985), as in step 1 of module M00912.
2. L-Formylkynurenine <=> L-Kynurenine. Reaction R01959 (HW35_12980), as in step 2 of module M00912.
3. L-Kynurenine <=> 3-Hydroxy-L-kynurenine. Reaction R01960. No gene is listed for this step.
4. 3-Hydroxy-L-kynurenine <=> 3-Hydroxyanthranilate. Reaction R02668 (HW35_12680), as in step 4 of module M00912.
5. 3-Hydroxyanthranilate <=> 2-Amino-3-carboxymuconate semialdehyde. Reaction R02665 (HW35_13020), as in step 5 of module M00912.
6. 2-Amino-3-carboxymuconate semialdehyde <=> 2-Aminomuconate semialdehyde. 2-Amino-3-carboxymuconate semialdehyde <=> 2-Aminomuconate semialdehyde + CO2 (R04323, EC 4.1.1.45). Catalysed by aminocarboxymuconate-semialdehyde decarboxylase: HW35_13025.
7. 2-Aminomuconate semialdehyde <=> 2-Aminomuconate. 2-Aminomuconate semialdehyde + NAD+ + H2O <=> 2-Aminomuconate + H+ + NADH (R03889, EC 1.2.1.32). Catalysed by aminomuconate-semialdehyde/2-hydroxymuconate-6-semialdehyde dehydrogenase: HW35_13035.

[Semi-phosphorylative Entner-Doudoroff pathway, gluconate => glycerate-3P (module M00308, partly present)]
1. D-Gluconic acid <=> 2-Dehydro-3-deoxy-D-gluconate. Reaction R01538. No gene is listed for this step.
2. 2-Dehydro-3-deoxy-D-gluconate <=> 2-Dehydro-3-deoxy-6-phospho-D-gluconate. ATP + 2-Dehydro-3-deoxy-D-gluconate <=> ADP + 2-Dehydro-3-deoxy-6-phospho-D-gluconate (R01541, EC 2.7.1.45). Catalysed by 2-dehydro-3-deoxygluconokinase: HW35_08390.
3. 2-Dehydro-3-deoxy-6-phospho-D-gluconate <=> D-Glyceraldehyde 3-phosphate + Pyruvate (R05605, EC 4.1.2.14). Catalysed by 2-dehydro-3-deoxyphosphogluconate aldolase / (4S)-4-hydroxy-2-oxoglutarate aldolase: HW35_08380.
4. D-Glyceraldehyde 3-phosphate <=> 3-Phospho-D-glyceroyl phosphate. Reaction R01061 (HW35_07415, HW35_05610), as in step 6 of module M00001. Alternatively: Reaction R01063 (HW35_05610), as in step 6 of module M00001.
5. 3-Phospho-D-glyceroyl phosphate <=> 3-Phospho-D-glycerate. Reaction R01512 (pgk), as in step 7 of module M00001.

[Pyrimidine deoxyribonucleotide biosynthesis, UDP => dTTP (module M00938, partly present)]
1. UDP <=> dUDP. Reaction R02018 (HW35_01905, HW35_04130, HW35_01900), as in step 7 of module M00053.
2. dUDP <=> dUTP. Reaction R02331 (HW35_03345), as in step 8 of module M00053.
3. dUTP <=> dUMP. Reaction R02100. No gene is listed for this step.
4. dUMP <=> dTMP. dUMP + 5,10-Methylenetetrahydrofolate <=> Dihydrofolate + dTMP (R02101, EC 2.1.1.45). Catalysed by thymidylate synthase: HW35_02850.
5. dTMP <=> dTDP. ATP + dTMP <=> ADP + dTDP (R02094, EC 2.7.4.9). Catalysed by dTMP kinase: HW35_10150.
6. dTDP <=> dTTP. ATP + dTDP <=> ADP + dTTP (R02093, EC 2.7.4.6). Catalysed by nucleoside-diphosphate kinase: HW35_03345.

[Denitrification, nitrate => nitrogen (module M00529, partly present)]
1. Nitrate <=> Nitrite. Reaction R00798 (narZ, narH, HW35_13475, HW35_14065), as in step 1 of module M00531.
2. Nitrite <=> Nitric oxide. Nitric oxide + H2O + Ferricytochrome c <=> Nitrite + Ferrocytochrome c + H+ (R00783, EC 1.7.2.1). Catalysed by nitrite reductase (NO-forming): HW35_08070. Alternatively: Nitric oxide + H2O + Oxidized azurin <=> Nitrite + Reduced azurin + H+ (R00785, EC 1.7.2.1). Catalysed by nitrite reductase (NO-forming): HW35_08070.
3. Nitric oxide <=> Nitrous oxide. Reaction R00294. No gene is listed for this step.
4. Nitrous oxide <=> Nitrogen. Nitrogen + 2 Ferricytochrome c + H2O <=> Nitrous oxide + 2 Ferrocytochrome c + 2 H+ (R02804, EC 1.7.2.4). Catalysed by nitrous-oxide reductase: HW35_09475.

[Phenylalanine biosynthesis, chorismate => phenylpyruvate => phenylalanine (module M00024, partly present)]
1. Chorismate <=> Prephenate (R01715, EC 5.4.99.5). Catalysed by chorismate mutase: HW35_03330; chorismate mutase: HW35_05025; 3-deoxy-7-phosphoheptulonate synthase / chorismate mutase: HW35_05925.
2. Prephenate <=> Phenylpyruvate. Prephenate <=> Phenylpyruvate + H2O + CO2 (R01373, EC 4.2.1.51). Catalysed by prephenate dehydratase: HW35_05020.
3. Phenylpyruvate <=> L-Phenylalanine. L-Phenylalanine + 2-Oxoglutarate <=> Phenylpyruvate + L-Glutamate (R00694, EC 2.6.1.1, 2.6.1.9). Catalysed by aspartate aminotransferase: HW35_03185; histidinol-phosphate aminotransferase: HW35_03325.

[Tyrosine biosynthesis, chorismate => HPP => tyrosine (module M00025, partly present)]
1. Chorismate <=> Prephenate. Reaction R01715 (HW35_03330, HW35_05025, HW35_05925), as in step 1 of module M00024.
2. Prephenate <=> 3-(4-Hydroxyphenyl)pyruvate. Prephenate + NAD+ <=> 3-(4-Hydroxyphenyl)pyruvate + CO2 + NADH + H+ (R01728, EC 1.3.1.12). Catalysed by prephenate dehydrogenase: HW35_03320.
3. 3-(4-Hydroxyphenyl)pyruvate <=> L-Tyrosine. L-Tyrosine + 2-Oxoglutarate <=> 3-(4-Hydroxyphenyl)pyruvate + L-Glutamate (R00734, EC 2.6.1.1, 2.6.1.9). Catalysed by aspartate aminotransferase: HW35_03185; histidinol-phosphate aminotransferase: HW35_03325.

[GABA (gamma-Aminobutyrate) shunt (module M00027, partly present)]
1. L-Glutamate <=> 4-Aminobutanoate. Reaction R00261. No gene is listed for this step.
2. 4-Aminobutanoate <=> Succinate semialdehyde. 4-Aminobutanoate + 2-Oxoglutarate <=> Succinate semialdehyde + L-Glutamate (R01648, EC 2.6.1.19). Catalysed by 4-aminobutyrate aminotransferase: HW35_12360.
3. Succinate semialdehyde <=> Succinate. Succinate semialdehyde + NAD+ + H2O <=> Succinate + NADH + H+ (R00713, EC 1.2.1.16). Catalysed by succinate-semialdehyde dehydrogenase / glutarate-semialdehyde dehydrogenase: gabD (HW35_06620). Alternatively: Succinate semialdehyde + NADP+ + H2O <=> Succinate + NADPH + H+ (R00714, EC 1.2.1.16, 1.2.1.79). Catalysed by succinate-semialdehyde dehydrogenase / glutarate-semialdehyde dehydrogenase: gabD.

[Propanoyl-CoA metabolism, propanoyl-CoA => succinyl-CoA (module M00741, partly present)]
1. Propanoyl-CoA <=> (S)-Methylmalonyl-CoA. ATP + Propanoyl-CoA + HCO3- <=> ADP + Orthophosphate + (S)-Methylmalonyl-CoA (R01859, EC 6.4.1.3). Catalysed by propionyl-CoA carboxylase beta subunit: HW35_03845.
2. (S)-Methylmalonyl-CoA <=> (R)-Methylmalonyl-CoA. (R)-Methylmalonyl-CoA <=> (S)-Methylmalonyl-CoA (R02765, EC 5.1.99.1). Catalysed by methylmalonyl-CoA/ethylmalonyl-CoA epimerase: HW35_03850.
3. (R)-Methylmalonyl-CoA <=> Succinyl-CoA (R00833, EC 5.4.99.2). Catalysed by methylmalonyl-CoA mutase: HW35_03870, HW35_03875.

[Isoleucine biosynthesis, pyruvate => 2-oxobutanoate (module M00535, partly present)]
1. Pyruvate <=> (R)-2-Methylmalate. Reaction R07399. No gene is listed for this step.
2. (R)-2-Methylmalate <=> 2-Methylmaleate. (R)-2-Methylmalate <=> 2-Methylmaleate + H2O (R03896, EC 4.2.1.35). Catalysed by 3-isopropylmalate/(R)-2-methylmalate dehydratase large subunit: HW35_13280; 3-isopropylmalate/(R)-2-methylmalate dehydratase small subunit: HW35_13275.
